Path2Models BMID000000141087: Phenylalanine metabolism
Organism: Streptococcus salivarius (strain CCHSS3)
14 reactions and 11 genes.
The model assigns no subsystems; reactions are grouped by the KEGG pathway of their KEGG reaction, so a group may be only a fragment of its pathway. Arrows are two-way because the pipeline did not curate directions.

- 2-oxoglutarate + L-phenylalanine <-> keto-phenylpyruvate + L-glutamate in the intracellular. L-Phenylalanine:2-oxoglutarate aminotransferase (EC 2.6.1.1, 2.6.1.24, 2.6.1.42, 2.6.1.5, 2.6.1.57, 2.6.1.58, 2.6.1.60, 2.6.1.7, 2.6.1.9), encoded by SALIVB_1245 or MetaCyc_GI6B_537_MONOMER or MetaCyc_GI6B_872_MONOMER or MetaCyc_GI6B_1810_MONOMER or MetaCyc_GI6B_41_MONOMER. KEGG R00694.
- H2O + NAD(+) + L-phenylalanine <-> H(+) + NADH(2-) + NH4(+) + keto-phenylpyruvate in the intracellular. L-phenylalanine:NAD+ oxidoreductase (deaminating) (EC 1.4.1.20, 1.4.1.9), encoded by SALIVB_1245. KEGG R00688.
- H(+) + NADH(2-) + acetyl-CoA(4-) <-> CoA + acetaldehyde + NAD(+) in the intracellular. acetaldehyde:NAD+ oxidoreductase (CoA-acetylating) (EC 1.2.1.10), encoded by SALIVB_2019 or MetaCyc_GI6B_1984_MONOMER. KEGG R00228.
- H(+) + NADH(2-) + phenylacetaldehyde <-> 2-phenylethanol + NAD(+) in the intracellular. Phenylethylalcohol:NAD+ oxidoreductase (EC 1.1.1.1, 1.1.1.90), encoded by MetaCyc_GI6B_984_MONOMER. KEGG R02611.
- H(+) + NADH(2-) + 3-oxoadipyl-CoA(5-) <-> 3-hydroxyadipyl-CoA + NAD(+) in the intracellular. (S)-3-hydroxyacyl-CoA:NAD+ oxidoreductase (EC 1.1.1.157, 1.1.1.35), no gene assigned. KEGG R06941.
- H(+) + H2O + 2-phenylacetamide <-> H(+) + NH4(+) + phenylacetate in the intracellular. 2-phenylacetamide amidohydrolase (EC 3.5.1.4), encoded by SALIVB_1013. KEGG R02540.
- H2O + dioxygen + L-phenylalanine <-> NH4(+) + keto-phenylpyruvate + hydrogen peroxide in the intracellular. L-Phenylalanine:oxygen oxidoreductase (deaminating) (EC 1.4.3.2), encoded by SALIVB_1245. KEGG R00689.
- pyruvate + L-phenylalanine <-> keto-phenylpyruvate + L-alanine zwitterion in the intracellular. L-phenylalanine:pyruvate aminotransferase (EC 2.6.1.58), encoded by SALIVB_1245. KEGG R00692.
- diphosphate(3-) + AMP + phenylacetyl-CoA(4-) <-> CoA + ATP + phenylacetate in the intracellular. Phenylacetate:CoA ligase (EC 6.2.1.-, 6.2.1.30), no gene assigned. KEGG R02539.
- H(+) + S-adenosyl-L-homocysteine + feruloyl-CoA <-> S-adenosyl-L-methionine + caffeoyl-CoA in the intracellular. S-Adenosyl-L-methionine:caffeoyl-CoA 3-O-methyltransferase (EC 2.1.1.104), encoded by MetaCyc_GI6B_463_MONOMER. KEGG R01942.
- H2O + oxepin-CoA <-> 3-oxo-5,6-dehydrosuberyl-CoA semialdehyde in the intracellular. 2-oxepin-2(3H)-ylideneacetyl-CoA hydrolyase (EC 3.7.1.16), no gene assigned. KEGG R09836.
- H2O + 3-oxo-5,6-dehydrosuberyl-CoA semialdehyde + NADP(+) <-> 2 H(+) + 3-oxo-5,6-dehydrosuberyl-CoA + NADPH in the intracellular. 3-oxo-5,6-dehydrosuberyl-CoA semialdehyde:NADP+ oxidoreductase (EC 1.17.1.7), no gene assigned. KEGG R09820.
- oxepin-CoA <-> 2-(1,2-epoxy-1,2-dihydrophenyl)acetyl-CoA in the intracellular. 2-(1,2-epoxy-1,2-dihydrophenyl)acetyl-CoA isomerase (EC 5.3.3.18), encoded by MetaCyc_GI6B_393_MONOMER. KEGG R09837.
- H2O + 2-(1,2-epoxy-1,2-dihydrophenyl)acetyl-CoA + NADP(+) <-> H(+) + dioxygen + phenylacetyl-CoA(4-) + NADPH in the intracellular. phenylacetyl-CoA:oxygen oxidoreductase (1,2-epoxidizing) (EC 1.14.13.149), no gene assigned. KEGG R09838.

Genes: SALIVB_1245, MetaCyc_GI6B_537_MONOMER, MetaCyc_GI6B_872_MONOMER, MetaCyc_GI6B_1810_MONOMER, MetaCyc_GI6B_41_MONOMER, SALIVB_1013, SALIVB_2019, MetaCyc_GI6B_1984_MONOMER, MetaCyc_GI6B_984_MONOMER, MetaCyc_GI6B_463_MONOMER, MetaCyc_GI6B_393_MONOMER